AGORA2 Lactobacillus brevis DSM 20054: Transport, extracellular
Organism: Lactobacillus brevis DSM 20054
137 reactions and 105 genes.
Reactions are grouped by the subsystem they have in other AGORA2 strains.

reaction | equation | compartment | EC | gene rule | PMID
1,2 diacylglycerol transport (extracellular to cytoplasm, n-C18:0) | 1,2-Diacyl-sn-glycerol (dioctadecanoyl, n-C18:0) [extracellular] -> 1,2-Diacyl-sn-glycerol (dioctadecanoyl, n-C18:0) [cytoplasm] | several | - | - | -
4-aminobenzoic acid transport via proton symport | 4-Aminobenzoate [extracellular] + proton [extracellular] -> 4-Aminobenzoate [cytoplasm] + proton [cytoplasm] | several | - | - | -
4-Hydroxybenzoate transport via proton symport | 4-hydroxybenzoate [extracellular] + proton [extracellular] <-> 4-hydroxybenzoate [cytoplasm] + proton [cytoplasm] | several | - | - | -
Acetaldehyde Reversible Transport | Acetaldehyde [extracellular] <-> Acetaldehyde [cytoplasm] | several | - | - | -
N-Acetyl-D-glucosamine transport via PEP:Pyr PTS | N-acetyl-D-glucosamine [extracellular] + Phosphoenolpyruvate [cytoplasm] -> N-acetyl-D-glucosamine 6-phosphate(2-) [cytoplasm] + Pyruvate [cytoplasm] | several | 2.7.1.69 | FC61_RS03325 or FC61_RS00635 | -
acetate transporter | Acetate [extracellular] <-> Acetate [cytoplasm] | several | - | - | -
adenine transport in via proton symport | Adenine [extracellular] + proton [extracellular] -> Adenine [cytoplasm] + proton [cytoplasm] | several | - | - | -
Adenosylcobalamin transport via ABC system | Adenosylcobalamin [extracellular] + ATP [cytoplasm] + Water [cytoplasm] -> Adenosylcobalamin [cytoplasm] + ADP [cytoplasm] + proton [cytoplasm] + hydrogenphosphate [cytoplasm] | several | - | - | -
L-Alanine Reversible Transport via Proton Symport | L-alanine [extracellular] + proton [extracellular] <-> L-alanine [cytoplasm] + proton [cytoplasm] | several | - | - | -
Allatoin transport in via proton symport | Allantoin [extracellular] + proton [extracellular] <-> Allantoin [cytoplasm] + proton [cytoplasm] | several | - | FC61_RS06770 or FC61_RS09740 | -
arbutin transport via PEP:Pyr PTS | Arbutin [extracellular] + Phosphoenolpyruvate [cytoplasm] -> Arbutin 6-phosphate [cytoplasm] + Pyruvate [cytoplasm] | several | - | FC61_RS03325 or FC61_RS00635 | -
L-arabinose transport via ABC system | L-arabinose [extracellular] + ATP [cytoplasm] + Water [cytoplasm] -> ADP [cytoplasm] + L-arabinose [cytoplasm] + proton [cytoplasm] + hydrogenphosphate [cytoplasm] | several | 3.6.3.17 | - | -
L-arabinose transport via proton symport | L-arabinose [extracellular] + proton [extracellular] <-> L-arabinose [cytoplasm] + proton [cytoplasm] | several | - | FC61_RS04310 | -
L arginine transport in via proton symport | L-arginine [extracellular] + proton [extracellular] -> L-arginine [cytoplasm] + proton [cytoplasm] | several | - | - | -
Y+Lat2 Utilized Transport | L-arginine [extracellular] + Ornithine [cytoplasm] <-> L-arginine [cytoplasm] + Ornithine [extracellular] | several | - | FC61_RS05805 or FC61_RS04690 or FC61_RS07985 or FC61_RS04365 or FC61_RS07970 | -
arsenobetaine transport in via ABC system | Arsenobetaine [extracellular] + ATP [cytoplasm] + Water [cytoplasm] -> ADP [cytoplasm] + Arsenobetaine [cytoplasm] + proton [cytoplasm] + hydrogenphosphate [cytoplasm] | several | - | FC61_RS08900 and FC61_RS08895 and FC61_RS08900 | -
L-asparagine reversible transport via proton symport | L-asparagine [extracellular] + proton [extracellular] <-> L-asparagine [cytoplasm] + proton [cytoplasm] | several | - | - | -
L-aspartate reversible transport via proton symport | L-aspartate [extracellular] + proton [extracellular] <-> L-aspartate [cytoplasm] + proton [cytoplasm] | several | - | FC61_RS07990 | -
Bile acid transport, cholate | Cholate [extracellular] + proton [extracellular] <-> Cholate [cytoplasm] + proton [cytoplasm] | several | - | - | -
Bile acid transport, chenodeoxycholate | chenodeoxycholate [extracellular] + proton [extracellular] <-> chenodeoxycholate [cytoplasm] + proton [cytoplasm] | several | - | - | -
Bile acid transport, 7-Dehydrocholate | 3alpha,12alpha-Dihydroxy-7-oxo-5beta-cholanate [extracellular] + proton [extracellular] <-> 3alpha,12alpha-Dihydroxy-7-oxo-5beta-cholanate [cytoplasm] + proton [cytoplasm] | several | - | - | -
Biotin uptake via permease (reversible) | Biotin [extracellular] <-> Biotin [cytoplasm] | several | - | - | -
Calcium transport via proton antiport, irreversible | calcium(2+) [extracellular] + proton [cytoplasm] -> calcium(2+) [cytoplasm] + proton [extracellular] | several | - | - | -
cadmium transport out via ABC system | ATP [cytoplasm] + Cadmium [cytoplasm] + Water [cytoplasm] -> ADP [cytoplasm] + Cadmium [extracellular] + proton [cytoplasm] + hydrogenphosphate [cytoplasm] | several | 3.6.3.3, 3.6.3.46 | FC61_RS08975 or FC61_RS06130 or FC61_RS08955 | -
cadmium transport out via antiport, reversible | Cadmium [cytoplasm] + proton [extracellular] + potassium [extracellular] <-> Cadmium [extracellular] + proton [cytoplasm] + potassium [cytoplasm] | several | - | FC61_RS04200 | -
potassium transport via uniport reversible (facilitated diffusion) | potassium [extracellular] <-> potassium [cytoplasm] | several | - | - | -
Zinc transport out via antiport | proton [extracellular] + potassium [extracellular] + Zinc [cytoplasm] <-> proton [cytoplasm] + potassium [cytoplasm] + Zinc [extracellular] | several | - | FC61_RS04200 | -
zinc transport via ABC system | ATP [cytoplasm] + Water [cytoplasm] + Zinc [extracellular] -> ADP [cytoplasm] + proton [cytoplasm] + hydrogenphosphate [cytoplasm] + Zinc [cytoplasm] | several | 3.6.3.5 | FC61_RS11685 or FC61_RS09960 or FC61_RS11680 or FC61_RS11690 | -
choline transport via ABC system | ATP [cytoplasm] + Choline [extracellular] + Water [cytoplasm] -> ADP [cytoplasm] + Choline [cytoplasm] + proton [cytoplasm] + hydrogenphosphate [cytoplasm] | several | - | FC61_RS09080 or FC61_RS09070 or FC61_RS09075 or FC61_RS09065 | -
choline transport via proton symport, reversible | Choline [extracellular] + proton [extracellular] <-> Choline [cytoplasm] + proton [cytoplasm] | several | - | FC61_RS05230 | -
Choline ABC transport | ATP [cytoplasm] + Choline sulfate [extracellular] + Water [cytoplasm] -> ADP [cytoplasm] + Choline sulfate [cytoplasm] + proton [cytoplasm] + hydrogenphosphate [cytoplasm] | several | - | FC61_RS09080 | -
chorismate transport in/out via proton symport | chorismate [extracellular] + proton [extracellular] <-> chorismate [cytoplasm] + proton [cytoplasm] | several | - | - | -
Chloride/proton antiport | 2 Chloride [extracellular] + proton [cytoplasm] <-> 2 Chloride [cytoplasm] + proton [extracellular] | several | - | FC61_RS10450 | -
CO2 Transporter via Diffusion | Carbon dioxide [extracellular] <-> Carbon dioxide [cytoplasm] | several | - | - | -
cobalt transport in/out via permease (no H+) | Co2+ [cytoplasm] <-> Co2+ [extracellular] | several | - | FC61_RS09160 | -
cytosine transport in via proton symport | cytosine [extracellular] + proton [extracellular] -> cytosine [cytoplasm] + proton [cytoplasm] | several | - | FC61_RS06770 or FC61_RS09740 | -
Crotono-betaine ABC transport | ATP [cytoplasm] + crotonobetaine [extracellular] + Water [cytoplasm] -> ADP [cytoplasm] + crotonobetaine [cytoplasm] + proton [cytoplasm] + hydrogenphosphate [cytoplasm] | several | - | FC61_RS08900 and FC61_RS08895 and FC61_RS08900 | -
L-cysteine reversible transport via proton symport | L-cysteine [extracellular] + proton [extracellular] <-> L-cysteine [cytoplasm] + proton [cytoplasm] | several | - | - | -
D-Alanine Transport via Proton Symport | D-alanine [extracellular] + proton [extracellular] <-> D-alanine [cytoplasm] + proton [cytoplasm] | several | - | FC61_RS12195 or FC61_RS10810 or FC61_RS10810 or FC61_RS12195 | -
M-diaminopimelic acid ABC transport | meso-2,6-Diaminoheptanedioate [extracellular] + ATP [cytoplasm] + Water [cytoplasm] -> meso-2,6-Diaminoheptanedioate [cytoplasm] + ADP [cytoplasm] + proton [cytoplasm] + hydrogenphosphate [cytoplasm] | several | - | - | -
Deoxycholate exporter | deoxycholic acid [cytoplasm] + proton [cytoplasm] <-> deoxycholic acid [extracellular] + proton [extracellular] | several | - | - | -
2-dehydro-3-deoxy-D-gluconate transport via proton symport, reversible | 2-Dehydro-3-deoxy-D-gluconate [extracellular] + proton [extracellular] <-> 2-Dehydro-3-deoxy-D-gluconate [cytoplasm] + proton [cytoplasm] | several | - | FC61_RS09245 | -
Dextrin uptake via ABC transporter | ATP [cytoplasm] + Dextrin [extracellular] + Water [cytoplasm] -> ADP [cytoplasm] + Dextrin [cytoplasm] + proton [cytoplasm] + hydrogenphosphate [cytoplasm] | several | - | - | -
d_Serine transport via proton symport | proton [extracellular] + D-serine [extracellular] <-> proton [cytoplasm] + D-serine [cytoplasm] | several | - | FC61_RS12195 or FC61_RS10810 | -
D-Lactate Transport via Proton Symport | proton [extracellular] + D-lactate [extracellular] <-> proton [cytoplasm] + D-lactate [cytoplasm] | several | - | - | -
Ethanolamine transport in via proton symport | Ethanolamine [extracellular] + proton [extracellular] -> Ethanolamine [cytoplasm] + proton [cytoplasm] | several | - | FC61_RS05565 | -
ethanol reversible transport via proton symport | Ethanol [extracellular] + proton [extracellular] <-> Ethanol [cytoplasm] + proton [cytoplasm] | several | - | - | -
iron (III) transport via ABC system | ATP [cytoplasm] + Fe3+ [extracellular] + Water [cytoplasm] -> ADP [cytoplasm] + Fe3+ [cytoplasm] + proton [cytoplasm] + hydrogenphosphate [cytoplasm] | several | 3.6.3.30 | - | -
Folate secretion | Folate [cytoplasm] -> Folate [extracellular] | several | - | - | -
formate transport via diffusion | Formate [extracellular] <-> Formate [cytoplasm] | several | - | - | -
D-fructose transport via PEP:Pyr PTS | D-Fructose [extracellular] + Phosphoenolpyruvate [cytoplasm] -> D-Fructose 1-phosphate [cytoplasm] + Pyruvate [cytoplasm] | several | - | FC61_RS00635 or FC61_RS03325 | -
Galactitol transport via PEP:Pyr PTS | galactitol [extracellular] + Phosphoenolpyruvate [cytoplasm] -> Galactitol 1-phosphate [cytoplasm] + Pyruvate [cytoplasm] | several | - | FC61_RS00635 or FC61_RS03325 | -
D-Galactose Transport via Proton Symport | D-Galactose [extracellular] + 2 proton [extracellular] <-> D-Galactose [cytoplasm] + 2 proton [cytoplasm] | several | - | FC61_RS04310 or FC61_RS01880 or FC61_RS03505 | -
D-glucosamine transport via PEP:Pyr PTS | D-Glucosamine [extracellular] + Phosphoenolpyruvate [cytoplasm] -> D-Glucosamine 6-phosphate [cytoplasm] + Pyruvate [cytoplasm] | several | - | FC61_RS00635 or FC61_RS03325 | -
gbbtn[c] ABC transport | ATP [cytoplasm] + gamma-butyrobetaine [extracellular] + Water [cytoplasm] -> ADP [cytoplasm] + gamma-butyrobetaine [cytoplasm] + proton [cytoplasm] + hydrogenphosphate [cytoplasm] | several | - | FC61_RS08895 and FC61_RS08900 and FC61_RS08900 | -
D-gluconate transport via proton symport, reversible | D-gluconate [extracellular] + proton [extracellular] <-> D-gluconate [cytoplasm] + proton [cytoplasm] | several | - | FC61_RS03445 or FC61_RS03495 | -
D-glucose transport via ABC system | ATP [cytoplasm] + D-glucose [extracellular] + Water [cytoplasm] -> ADP [cytoplasm] + D-glucose [cytoplasm] + proton [cytoplasm] + hydrogenphosphate [cytoplasm] | several | 3.6.3.17 | - | -
D-glucose transport via PEP:Pyr PTS | D-glucose [extracellular] + Phosphoenolpyruvate [cytoplasm] -> D-Glucose 6-phosphate [cytoplasm] + Pyruvate [cytoplasm] | several | - | FC61_RS00635 or FC61_RS03325 or FC61_RS03330 | -
D-glucose transport in via proton symport | D-glucose [extracellular] + proton [extracellular] -> D-glucose [cytoplasm] + proton [cytoplasm] | several | - | FC61_RS01880 or FC61_RS03505 or FC61_RS11425 | -
L-glutamine transport via ABC system | ATP [cytoplasm] + L-glutamine [extracellular] + Water [cytoplasm] -> ADP [cytoplasm] + L-glutamine [cytoplasm] + proton [cytoplasm] + hydrogenphosphate [cytoplasm] | several | 3.6.3.21 | FC61_RS10475 or FC61_RS04470 or FC61_RS04465 or FC61_RS04455 or FC61_RS04460 | -
L-glutamate transport via proton symport, reversible | L-glutamate [extracellular] + proton [extracellular] <-> L-glutamate [cytoplasm] + proton [cytoplasm] | several | - | FC61_RS07990 | -
4-aminobutyrate/glutamate antiport | 4-Aminobutanoate [cytoplasm] + L-glutamate [extracellular] <-> 4-Aminobutanoate [extracellular] + L-glutamate [cytoplasm] | several | - | FC61_RS05835 | -
4-aminobutyrate reversible transport in via proton symport, irreversible | 4-Aminobutanoate [extracellular] + proton [extracellular] -> 4-Aminobutanoate [cytoplasm] + proton [cytoplasm] | several | - | - | -
Glycine betaine transport via ABC system | ATP [cytoplasm] + glycine betaine [extracellular] + Water [cytoplasm] -> ADP [cytoplasm] + glycine betaine [cytoplasm] + proton [cytoplasm] + hydrogenphosphate [cytoplasm] | several | - | (FC61_RS08900 and FC61_RS08900 and FC61_RS08895) or FC61_RS08895 | -
Glycine betaine transport via proton symport, reversible | glycine betaine [extracellular] + proton [extracellular] <-> glycine betaine [cytoplasm] + proton [cytoplasm] | several | - | FC61_RS05230 | -
glycerol-3-phosphate transport in via proton symport | Glycerol 3-phosphate [extracellular] + proton [extracellular] <-> Glycerol 3-phosphate [cytoplasm] + proton [cytoplasm] | several | - | FC61_RS08100 | -
Gly-Cys ABC transporter | ATP [cytoplasm] + Gly-Cys [extracellular] + Water [cytoplasm] -> ADP [cytoplasm] + Gly-Cys [cytoplasm] + proton [cytoplasm] + hydrogenphosphate [cytoplasm] | several | - | FC61_RS08480 or FC61_RS04425 or FC61_RS04420 or FC61_RS08475 | -
Glycerol Transport via Channel | Glycerol [cytoplasm] <-> Glycerol [extracellular] | several | - | FC61_RS03660 or FC61_RS04880 | -
Glycine Reversible Transport via Proton Symport | Glycine [extracellular] + proton [extracellular] <-> Glycine [cytoplasm] + proton [cytoplasm] | several | - | FC61_RS10810 or FC61_RS12195 | -
guanine transport in via proton symport | Guanine [extracellular] + proton [extracellular] -> Guanine [cytoplasm] + proton [cytoplasm] | several | - | - | -
H2O Transport via Diffusion | Water [extracellular] <-> Water [cytoplasm] | several | - | FC61_RS05645 | -
Heme transport via ABC system | ATP [cytoplasm] + Water [cytoplasm] + Protoheme [extracellular] -> ADP [cytoplasm] + proton [cytoplasm] + Protoheme [cytoplasm] + hydrogenphosphate [cytoplasm] | several | 3.6.3.41 | - | -
Mercury (Hg+2) ABC transporter | ATP [cytoplasm] + Water [cytoplasm] + Hg2+ [cytoplasm] -> ADP [cytoplasm] + proton [cytoplasm] + Hg2+ [extracellular] + hydrogenphosphate [cytoplasm] | several | - | FC61_RS08975 or FC61_RS06130 or FC61_RS08955 | -
L-histidine reversible transport via proton symport | proton [extracellular] + L-histidine [extracellular] <-> proton [cytoplasm] + L-histidine [cytoplasm] | several | - | - | -
Hypoxanthine Transport | Hypoxanthine [extracellular] <-> Hypoxanthine [cytoplasm] | several | - | FC61_RS07740 | -
L-isoleucine reversible transport via proton symport | proton [extracellular] + L-isoleucine [extracellular] <-> proton [cytoplasm] + L-isoleucine [cytoplasm] | several | - | - | -
Transport of Inosine (Diffusion) | Inosine [extracellular] <-> Inosine [cytoplasm] | several | - | - | -
potassium irreversible transport  via proton symport | proton [extracellular] + potassium [extracellular] -> proton [cytoplasm] + potassium [cytoplasm] | several | - | FC61_RS02395 | -
Lithocholate exporter | lithocholate [cytoplasm] + proton [cytoplasm] <-> lithocholate [extracellular] + proton [extracellular] | several | - | - | -
Lactose transport via proton symport | proton [extracellular] + Lactose [extracellular] <-> proton [cytoplasm] + Lactose [cytoplasm] | several | - | FC61_RS04335 | -
L-leucine reversible transport via proton symport | proton [extracellular] + L-leucine [extracellular] <-> proton [cytoplasm] + L-leucine [cytoplasm] | several | - | - | -
L-Lactate Reversible Transport via Proton Symport | proton [extracellular] + L-lactate [extracellular] <-> proton [cytoplasm] + L-lactate [cytoplasm] | several | - | - | -
maltose transport via ABC system | ATP [cytoplasm] + Water [cytoplasm] + Maltose [extracellular] -> ADP [cytoplasm] + proton [cytoplasm] + Maltose [cytoplasm] + hydrogenphosphate [cytoplasm] | several | 3.6.3.19 | - | -
maltose transport via PEP:Pyr PTS | Maltose [extracellular] + Phosphoenolpyruvate [cytoplasm] -> Maltose 6-phosphate [cytoplasm] + Pyruvate [cytoplasm] | several | - | FC61_RS00635 or FC61_RS03325 | -
mannotriose transport via ABC transporter | ATP [cytoplasm] + Water [cytoplasm] + mannotriose (beta-1,4) [extracellular] -> ADP [cytoplasm] + proton [cytoplasm] + mannotriose (beta-1,4) [cytoplasm] + hydrogenphosphate [cytoplasm] | several | - | - | -
D-mannose transport via PEP:Pyr PTS | D-Mannose [extracellular] + Phosphoenolpyruvate [cytoplasm] -> D-Mannose 6-phosphate [cytoplasm] + Pyruvate [cytoplasm] | several | - | FC61_RS00635 or FC61_RS03325 or FC61_RS09930 or FC61_RS09925 or FC61_RS09920 or FC61_RS09915 | -
melibiose transport via ABC system (import) | ATP [cytoplasm] + Water [cytoplasm] + Melibiose [extracellular] -> ADP [cytoplasm] + proton [cytoplasm] + Melibiose [cytoplasm] + hydrogenphosphate [cytoplasm] | several | - | - | -
D-methionine transport via ABC system | ATP [cytoplasm] + Water [cytoplasm] + D-Methionine [extracellular] -> ADP [cytoplasm] + proton [cytoplasm] + D-Methionine [cytoplasm] + hydrogenphosphate [cytoplasm] | several | - | FC61_RS05365 and FC61_RS05355 | -
L-methionine S-oxide transport via ABC system | ATP [cytoplasm] + Water [cytoplasm] + L-Methionine Sulfoxide [extracellular] -> ADP [cytoplasm] + proton [cytoplasm] + L-Methionine Sulfoxide [cytoplasm] + hydrogenphosphate [cytoplasm] | several | - | FC61_RS05365 and FC61_RS05355 | -
L-methionine R-oxide transport via ABC system | ATP [cytoplasm] + Water [cytoplasm] + L-methionine-R-sulfoxide [extracellular] -> ADP [cytoplasm] + proton [cytoplasm] + L-methionine-R-sulfoxide [cytoplasm] + hydrogenphosphate [cytoplasm] | several | - | FC61_RS05365 and FC61_RS05355 | -
L-methionine transport via ABC system | ATP [cytoplasm] + Water [cytoplasm] + L-methionine [extracellular] -> ADP [cytoplasm] + proton [cytoplasm] + L-methionine [cytoplasm] + hydrogenphosphate [cytoplasm] | several | - | (FC61_RS05355 and FC61_RS05365) or FC61_RS05360 | -
mannitol transport via PEP:Pyr PTS | D-Mannitol [extracellular] + Phosphoenolpyruvate [cytoplasm] -> D-Mannitol 1-phosphate [cytoplasm] + Pyruvate [cytoplasm] | several | - | FC61_RS03325 or FC61_RS00635 | -
manganese transport in via proton symport | proton [extracellular] + Mn2+ [extracellular] -> proton [cytoplasm] + Mn2+ [cytoplasm] | several | - | FC61_RS09770 or FC61_RS09270 or FC61_RS08695 | -
Transport of Thf, Extracellular | 5-Methyltetrahydrofolate [cytoplasm] -> 5-Methyltetrahydrofolate [extracellular] | several | - | - | -
Nicotinic acid transport by proton symport reversible | proton [cytoplasm] + Nicotinate [cytoplasm] <-> proton [extracellular] + Nicotinate [extracellular] | several | - | - | -
Sodium Proton Antiporter (H:Na Is 1:1) | proton [extracellular] + Sodium [cytoplasm] <-> proton [cytoplasm] + Sodium [extracellular] | several | - | FC61_RS09375 or FC61_RS11500 or FC61_RS10525 or FC61_RS07945 or FC61_RS04410 or FC61_RS09720 or FC61_RS02405 or FC61_RS10525 or FC61_RS07945 or FC61_RS02405 or FC61_RS09720 or FC61_RS04410 or FC61_RS07325 | -
Transport of Ammonium ion | Ammonium [extracellular] <-> Ammonium [cytoplasm] | several | 3.2.1.18 | - | -
nickel transport via ABC system | ATP [cytoplasm] + Water [cytoplasm] + nickel [extracellular] -> ADP [cytoplasm] + proton [cytoplasm] + nickel [cytoplasm] + hydrogenphosphate [cytoplasm] | several | 3.6.3.24 | FC61_RS04885 | -
NMN permease | NMN [extracellular] -> NMN [cytoplasm] | several | - | FC61_RS03285 | -
O2 transport in via diffusion | O2 [extracellular] -> O2 [cytoplasm] | several | - | - | -
Fatty Acid Transport via Diffusion | octadecanoate (n-C18:0) [extracellular] <-> octadecanoate (n-C18:0) [cytoplasm] | several | - | - | -
Lead (Pb+2) ABC transporter | ATP [cytoplasm] + Water [cytoplasm] + Lead [cytoplasm] -> ADP [cytoplasm] + proton [cytoplasm] + Lead [extracellular] + hydrogenphosphate [cytoplasm] | several | - | FC61_RS08955 or FC61_RS06130 or FC61_RS08975 | -
L-phenylalanine reversible transport via proton symport | proton [extracellular] + L-phenylalanine [extracellular] <-> proton [cytoplasm] + L-phenylalanine [cytoplasm] | several | - | - | -
phosphate transport via ABC system | ATP [cytoplasm] + Water [cytoplasm] + hydrogenphosphate [extracellular] -> ADP [cytoplasm] + proton [cytoplasm] + 2 hydrogenphosphate [cytoplasm] | several | 3.6.3.27 | FC61_RS10300 or FC61_RS04925 or FC61_RS10305 or FC61_RS06995 or FC61_RS11670 or FC61_RS10295 or FC61_RS04930 or FC61_RS04935 or FC61_RS10290 or FC61_RS10285 or FC61_RS04940 | -
Pantothenate reversible transport via proton symport | proton [extracellular] + (R)-Pantothenate [extracellular] <-> proton [cytoplasm] + (R)-Pantothenate [cytoplasm] | several | - | - | -
L-Proline Reversible Transport via Proton Symport | proton [extracellular] + L-proline [extracellular] <-> proton [cytoplasm] + L-proline [cytoplasm] | several | - | - | -
Putrescine-ABC transport | ATP [cytoplasm] + Water [cytoplasm] + Putrescine [extracellular] -> ADP [cytoplasm] + proton [cytoplasm] + hydrogenphosphate [cytoplasm] + Putrescine [cytoplasm] | several | 3.6.3.31 | FC61_RS04915 or FC61_RS04905 or FC61_RS04920 or FC61_RS04910 | -
Pyridoxine transport via ECF transporter | ATP [cytoplasm] + Water [cytoplasm] + Pyridoxine [extracellular] -> ADP [cytoplasm] + proton [cytoplasm] + hydrogenphosphate [cytoplasm] + Pyridoxine [cytoplasm] | several | - | - | -
Transport of Pyridoxal | Pyridoxal [extracellular] <-> Pyridoxal [cytoplasm] | several | - | - | -
Ubiquinone-8 uptake via ABC transporter | ATP [cytoplasm] + Water [cytoplasm] + Ubiquinone-8 [extracellular] -> ADP [cytoplasm] + proton [cytoplasm] + hydrogenphosphate [cytoplasm] + Ubiquinone-8 [cytoplasm] | several | - | - | -
riboflavin transport in via proton symport reversible | proton [extracellular] + Riboflavin [extracellular] <-> proton [cytoplasm] + Riboflavin [cytoplasm] | several | - | FC61_RS01785 | -
D-ribose transport via ABC system | ATP [cytoplasm] + Water [cytoplasm] + D-ribose [extracellular] -> ADP [cytoplasm] + proton [cytoplasm] + hydrogenphosphate [cytoplasm] + D-ribose [cytoplasm] | several | 3.6.3.17 | FC61_RS03510 | -
salicin transport via PEP:Pyr PTS | Phosphoenolpyruvate [cytoplasm] + Salicin [extracellular] -> Pyruvate [cytoplasm] + Salicin 6-phosphate [cytoplasm] | several | - | FC61_RS03325 or FC61_RS00635 | -
D sorbitol transport via PEPPyr PTS | Phosphoenolpyruvate [cytoplasm] + D-glucitol [extracellular] -> Pyruvate [cytoplasm] + D-Sorbitol 6-phosphate [cytoplasm] | several | - | FC61_RS00635 or FC61_RS03325 | -
L-serine reversible transport via proton symport | proton [extracellular] + L-serine [extracellular] <-> proton [cytoplasm] + L-serine [cytoplasm] | several | - | FC61_RS12195 or FC61_RS10810 | -
sulfate transport in via proton symport | proton [extracellular] + sulfate [extracellular] <-> proton [cytoplasm] + sulfate [cytoplasm] | several | - | - | -
spermidine transport via ABC system | ATP [cytoplasm] + Water [cytoplasm] + Spermidine [extracellular] -> ADP [cytoplasm] + proton [cytoplasm] + hydrogenphosphate [cytoplasm] + Spermidine [cytoplasm] | several | 3.6.3.31 | FC61_RS04905 or FC61_RS04910 or FC61_RS04920 or FC61_RS04915 | -
succinate transport via proton symport | proton [extracellular] + Succinate [extracellular] <-> proton [cytoplasm] + Succinate [cytoplasm] | several | - | - | -
sucrose transport via PEP:Pyr PTS | Phosphoenolpyruvate [cytoplasm] + Sucrose [extracellular] -> Pyruvate [cytoplasm] + Sucrose 6-phosphate [cytoplasm] | several | 2.7.1.69 | FC61_RS03325 or FC61_RS00635 | -
Tetrahydrofolate secretion | 5,6,7,8-Tetrahydrofolate [cytoplasm] -> 5,6,7,8-Tetrahydrofolate [extracellular] | several | - | - | -
thiamine transport via ABC system | ATP [cytoplasm] + Water [cytoplasm] + Thiamin [extracellular] -> ADP [cytoplasm] + proton [cytoplasm] + hydrogenphosphate [cytoplasm] + Thiamin [cytoplasm] | several | - | FC61_RS04765 or FC61_RS04760 | -
Thiamine Transport in via Proton Antiport | proton [cytoplasm] + Thiamin [extracellular] <-> proton [extracellular] + Thiamin [cytoplasm] | several | - | FC61_RS06770 or FC61_RS09740 | -
L-threonine reversible transport via proton symport | proton [extracellular] + L-threonine [extracellular] <-> proton [cytoplasm] + L-threonine [cytoplasm] | several | - | - | -
trehalose transport via PEP:Pyr PTS | Phosphoenolpyruvate [cytoplasm] + Trehalose [extracellular] -> Pyruvate [cytoplasm] + alpha,alpha-Trehalose 6-phosphate [cytoplasm] | several | 2.7.1.69 | FC61_RS03325 or FC61_RS00635 | -
L-tryptophan reversible transport via proton symport | proton [extracellular] + L-tryptophan [extracellular] <-> proton [cytoplasm] + L-tryptophan [cytoplasm] | several | - | - | -
L-tyrosine reversible transport via proton symport | proton [extracellular] + L-tyrosine [extracellular] <-> proton [cytoplasm] + L-tyrosine [cytoplasm] | several | - | - | -
uracil transport in via proton symport | proton [extracellular] + uracil [extracellular] -> proton [cytoplasm] + uracil [cytoplasm] | several | - | FC61_RS06770 or FC61_RS09740 or FC61_RS04240 or FC61_RS04240 | -
Urea Transport via Facilitate Diffusion | Urea [extracellular] <-> Urea [cytoplasm] | several | - | - | -
L-valine reversible transport via proton symport | proton [extracellular] + L-valine [extracellular] <-> proton [cytoplasm] + L-valine [cytoplasm] | several | - | - | -
xanthine transport in via proton symport | proton [extracellular] + Xanthine [extracellular] -> proton [cytoplasm] + Xanthine [cytoplasm] | several | - | FC61_RS03275 or FC61_RS04805 | -
D-Xylose Reversible Transport | aldehydo-D-xylose [extracellular] <-> aldehydo-D-xylose [cytoplasm] | several | - | FC61_RS04310 or FC61_RS09035 or FC61_RS07125 or FC61_RS06195 or FC61_RS06435 or FC61_RS11630 or FC61_RS08520 or FC61_RS07000 | -
Copper transport via ABC system | ATP [cytoplasm] + Cu2+ [extracellular] + Water [cytoplasm] -> ADP [cytoplasm] + Cu2+ [cytoplasm] + proton [cytoplasm] + hydrogenphosphate [cytoplasm] | several | 3.6.3.4 | FC61_RS06130 or FC61_RS08975 or FC61_RS08955 | -
Copper export via ATPase | ATP [cytoplasm] + Cu2+ [cytoplasm] + Water [cytoplasm] -> ADP [cytoplasm] + Cu2+ [extracellular] + proton [cytoplasm] + hydrogenphosphate [cytoplasm] | several | 3.6.3, 3.6.3.4 | FC61_RS08955 or FC61_RS06130 or FC61_RS08975 | -
L-lysine reversible transport via proton symport | proton [extracellular] + L-lysine [extracellular] <-> proton [cytoplasm] + L-lysine [cytoplasm] | several | - | FC61_RS04165 | -
L-lysine transport out via proton antiport (cytoplasm to extracellular) | proton [extracellular] + L-lysine [cytoplasm] -> proton [cytoplasm] + L-lysine [extracellular] | several | - | - | -
magnesium transport via ABC system | ATP [cytoplasm] + Water [cytoplasm] + magnesium [extracellular] -> ADP [cytoplasm] + proton [cytoplasm] + magnesium [cytoplasm] + hydrogenphosphate [cytoplasm] | several | 3.6.3.2 | - | -
magnesium transport in/out via permease (no H+) | magnesium [cytoplasm] <-> magnesium [extracellular] | several | - | FC61_RS09160 | -